A KEGG organism pathway
Organism: Pantoea rwandensis (Prokaryotes > Bacteria > Enterobacteria > Pantoea) (part 2 of 3)
The steps and any description are KEGG's general ones. This genome's genes are matched to them by orthology.

## Reaction sequence 14
Step 2: alpha-Isopropylmalate <=> (2R,3S)-3-Isopropylmalate. alpha-Isopropylmalate <=> 2-Isopropylmaleate + H2O (R03968, EC 4.2.1.33). Catalysed by 3-isopropylmalate/(R)-2-methylmalate dehydratase large subunit: LH22_18960; 3-isopropylmalate/(R)-2-methylmalate dehydratase small subunit: leuD (LH22_18965). Then: (2R,3S)-3-Isopropylmalate <=> 2-Isopropylmaleate + H2O (R04001, EC 4.2.1.33). Catalysed by 3-isopropylmalate/(R)-2-methylmalate dehydratase large subunit: LH22_18960; 3-isopropylmalate/(R)-2-methylmalate dehydratase small subunit: leuD.
Step 3: (2R,3S)-3-Isopropylmalate => 4-Methyl-2-oxopentanoate. (2R,3S)-3-Isopropylmalate + NAD+ <=> (2S)-2-Isopropyl-3-oxosuccinate + NADH + H+ (R04426, EC 1.1.1.85). Catalysed by 3-isopropylmalate dehydrogenase: LH22_18955. Then: 4-Methyl-2-oxopentanoate + CO2 <=> (2S)-2-Isopropyl-3-oxosuccinate (R01652). Non-enzymatic.

## Reaction sequence 15
Step 1: D-Glucose 1-phosphate <=> dTDP-glucose. dTTP + D-Glucose 1-phosphate <=> Diphosphate + dTDP-glucose (R02328, EC 2.7.7.24). Catalysed by glucose-1-phosphate thymidylyltransferase: LH22_01535, LH22_06305, LH22_09675.
Step 2: dTDP-glucose <=> dTDP-4-oxo-6-deoxy-D-glucose. dTDP-glucose <=> dTDP-4-oxo-6-deoxy-D-glucose + H2O (R06513, EC 4.2.1.46). Catalysed by dTDP-glucose 4,6-dehydratase: LH22_01540, LH22_06295, LH22_09680.
Step 3: dTDP-4-oxo-6-deoxy-D-glucose <=> dTDP-4-dehydro-beta-L-rhamnose (R06514, EC 5.1.3.13). Catalysed by dTDP-4-dehydrorhamnose 3,5-epimerase: LH22_06310.
Step 4: dTDP-4-dehydro-beta-L-rhamnose <=> dTDP-L-rhamnose. dTDP-L-rhamnose + NADP+ <=> dTDP-4-dehydro-beta-L-rhamnose + NADPH + H+ (R02777, EC 1.1.1.133). Catalysed by dTDP-4-dehydrorhamnose reductase: LH22_06300.

## Reaction sequence 16
Step 1: Chorismate <=> Prephenate (R01715, EC 5.4.99.5). Catalysed by chorismate mutase / prephenate dehydratase: pheA (LH22_07315); chorismate mutase / prephenate dehydrogenase: tyrA (LH22_07310).
Step 2: Prephenate <=> Phenylpyruvate. Prephenate <=> Phenylpyruvate + H2O + CO2 (R01373, EC 4.2.1.51, 4.2.1.91). Catalysed by cyclohexadienyl dehydratase: LH22_05445; chorismate mutase / prephenate dehydratase: pheA.
Step 3: Phenylpyruvate <=> L-Phenylalanine. L-Phenylalanine + 2-Oxoglutarate <=> Phenylpyruvate + L-Glutamate (R00694, EC 2.6.1.1, 2.6.1.57, 2.6.1.9). Catalysed by aspartate aminotransferase: LH22_00205; aspartate aminotransferase: LH22_15480; histidinol-phosphate aminotransferase: LH22_09785; aromatic-amino-acid transaminase: LH22_00655.

## Reaction sequence 17
Step 1: L-Serine <=> O-Acetyl-L-serine. L-Serine + Acetyl-CoA <=> O-Acetyl-L-serine + CoA (R00586, EC 2.3.1.30). Catalysed by serine O-acetyltransferase: cysE (LH22_02880).
Step 2: O-Acetyl-L-serine + Hydrogen sulfide <=> L-Cysteine. O-Acetyl-L-serine + Hydrogen sulfide <=> L-Cysteine + Acetate (R00897, EC 2.5.1.47). Catalysed by cysteine synthase: LH22_08385.

## Reaction sequence 18 (genes listed for only part of it)
Step 1: Dimethylallyl diphosphate + Isopentenyl diphosphate <=> Geranyl diphosphate. Dimethylallyl diphosphate + Isopentenyl diphosphate <=> Diphosphate + Geranyl diphosphate (R01658, EC 2.5.1.1). Catalysed by farnesyl diphosphate synthase: LH22_17655.
Step 2: Geranyl diphosphate + Isopentenyl diphosphate <=> trans,trans-Farnesyl diphosphate. Geranyl diphosphate + Isopentenyl diphosphate <=> Diphosphate + trans,trans-Farnesyl diphosphate (R02003, EC 2.5.1.10). Catalysed by farnesyl diphosphate synthase: LH22_17655.
Step 3: trans,trans-Farnesyl diphosphate + Isopentenyl diphosphate <=> Geranylgeranyl diphosphate. Reaction R02061. No gene is listed for this step.

## Reaction sequence 19 (genes listed for only part of it)
Step 1: L-Aspartate <=> 4-Phospho-L-aspartate. Reaction R00480 (LH22_00995, thrA, metL), as in step 1 of reaction sequence 12.
Step 2: 4-Phospho-L-aspartate <=> L-Aspartate 4-semialdehyde. Reaction R02291 (LH22_00980), as in step 2 of reaction sequence 12.
Step 3: L-Aspartate 4-semialdehyde <=> (2S,4S)-4-Hydroxy-2,3,4,5-tetrahydrodipicolinate. L-Aspartate 4-semialdehyde + Pyruvate <=> (2S,4S)-4-Hydroxy-2,3,4,5-tetrahydrodipicolinate + H2O (R10147, EC 4.3.3.7). Catalysed by 4-hydroxy-tetrahydrodipicolinate synthase: LH22_08130, LH22_18705.
Step 4: (2S,4S)-4-Hydroxy-2,3,4,5-tetrahydrodipicolinate <=> 2,3,4,5-Tetrahydrodipicolinate. 2,3,4,5-Tetrahydrodipicolinate + NAD+ + H2O <=> (2S,4S)-4-Hydroxy-2,3,4,5-tetrahydrodipicolinate + NADH + H+ (R04198, EC 1.17.1.8). Catalysed by 4-hydroxy-tetrahydrodipicolinate reductase: LH22_19075. Alternatively: 2,3,4,5-Tetrahydrodipicolinate + NADP+ + H2O <=> (2S,4S)-4-Hydroxy-2,3,4,5-tetrahydrodipicolinate + NADPH + H+ (R04199, EC 1.17.1.8). Catalysed by 4-hydroxy-tetrahydrodipicolinate reductase: LH22_19075.
Step 5: 2,3,4,5-Tetrahydrodipicolinate <=> LL-2,6-Diaminoheptanedioate. Reaction R07613. No gene is listed for this step.
Step 6: LL-2,6-Diaminoheptanedioate <=> meso-2,6-Diaminoheptanedioate (R02735, EC 5.1.1.7). Catalysed by diaminopimelate epimerase: dapF (LH22_01450).
Step 7: meso-2,6-Diaminoheptanedioate <=> L-Lysine. meso-2,6-Diaminoheptanedioate <=> L-Lysine + CO2 (R00451, EC 4.1.1.20). Catalysed by diaminopimelate decarboxylase: LH22_06600.

## Reaction sequence 20 (genes listed for only part of it)
Step 1: Ammonia <=> L-Glutamine. ATP + L-Glutamate + Ammonia <=> ADP + Orthophosphate + L-Glutamine (R00253, EC 6.3.1.2). Catalysed by glutamine synthetase: glnA (LH22_02565).
Step 2: L-Glutamine <=> Carbamoyl phosphate. 2 ATP + L-Glutamine + HCO3- + H2O <=> 2 ADP + Orthophosphate + L-Glutamate + Carbamoyl phosphate (R00575, EC 6.3.5.5). Catalysed by carbamoyl-phosphate synthase large subunit: carB (LH22_19065); carbamoyl-phosphate synthase small subunit: LH22_19070.
Step 3: Carbamoyl phosphate <=> L-Citrulline. Carbamoyl phosphate + L-Ornithine <=> Orthophosphate + L-Citrulline (R01398, EC 2.1.3.3). Catalysed by ornithine carbamoyltransferase: LH22_19595.
Step 4: L-Citrulline <=> N-(L-Arginino)succinate. ATP + L-Citrulline + L-Aspartate <=> AMP + Diphosphate + N-(L-Arginino)succinate (R01954, EC 6.3.4.5). Catalysed by argininosuccinate synthase: LH22_03040.
Step 5: N-(L-Arginino)succinate <=> L-Arginine. N-(L-Arginino)succinate <=> Fumarate + L-Arginine (R01086, EC 4.3.2.1). Catalysed by argininosuccinate lyase: LH22_03045, LH22_16125.
Step 6: L-Arginine <=> CO2 + Ammonia. Reaction R13308. No gene is listed for this step.

## Reaction sequence 21 (genes listed for only part of it)
Step 1: D-Glucose 1-phosphate <=> ADP-glucose. ATP + D-Glucose 1-phosphate <=> Diphosphate + ADP-glucose (R00948, EC 2.7.7.27). Catalysed by glucose-1-phosphate adenylyltransferase: glgC (LH22_00965).
Step 2: ADP-glucose <=> Amylose. ADP-glucose + Amylose <=> ADP + Amylose (R02421, EC 2.4.1.21). Catalysed by starch synthase: glgA (LH22_00960).
Step 3: Amylose <=> Starch (R02110, EC 2.4.1.18). Catalysed by 1,4-alpha-glucan branching enzyme: LH22_00975.
Step 4: Starch <=> Maltodextrin. Reaction R11261. No gene is listed for this step.
Step 5: Maltodextrin <=> 1-alpha-D-[(1->4)-alpha-D-Glucosyl](n-1)-alpha-D-glucopyranoside. Reaction R01824. No gene is listed for this step.
Step 6: 1-alpha-D-[(1->4)-alpha-D-Glucosyl](n-1)-alpha-D-glucopyranoside <=> alpha,alpha-Trehalose. Reaction R11256. No gene is listed for this step.

## Further reactions
* 3-Oxo-OPC8-CoA <=> OPC6-CoA. OPC6-CoA + Acetyl-CoA <=> CoA + 3-Oxo-OPC8-CoA (R07891, EC 2.3.1.16). Catalysed by acetyl-CoA acyltransferase: fadA (LH22_01275), LH22_08685.
* 3-Oxo-OPC6-CoA <=> OPC4-CoA. OPC4-CoA + Acetyl-CoA <=> CoA + 3-Oxo-OPC6-CoA (R07895, EC 2.3.1.16). Catalysed by acetyl-CoA acyltransferase: fadA, LH22_08685.
* 3-Oxo-OPC4-CoA <=> (+)-7-Isojasmonic acid CoA. (+)-7-Isojasmonic acid CoA + Acetyl-CoA <=> CoA + 3-Oxo-OPC4-CoA (R07899, EC 2.3.1.16). Catalysed by acetyl-CoA acyltransferase: fadA, LH22_08685.
* Acetyl-CoA <=> Acetoacetyl-CoA. 2 Acetyl-CoA <=> CoA + Acetoacetyl-CoA (R00238, EC 2.3.1.16). Catalysed by acetyl-CoA acyltransferase: fadA, LH22_08685.
* trans-Anhydromevalonate 5-phosphate <=> Isopentenyl phosphate. trans-Anhydromevalonate 5-phosphate <=> Isopentenyl phosphate + CO2 (R12895, EC 4.1.1.126). Catalysed by flavin prenyltransferase: LH22_08820.
* Chorismate <=> Isochorismate (R01717, EC 5.4.4.2). Catalysed by isochorismate synthase: LH22_19830.
* 1,4-Dihydroxy-2-naphthoyl-CoA <=> 1,4-Dihydroxy-2-naphthoate. 1,4-Dihydroxy-2-naphthoyl-CoA + H2O <=> 1,4-Dihydroxy-2-naphthoate + CoA (R07262, EC 3.1.2.28). Catalysed by 1,4-dihydroxy-2-naphthoyl-CoA hydrolase: LH22_19850.
* 2-Phosphoglycolate <=> Glycolate. 2-Phosphoglycolate + H2O <=> Glycolate + Orthophosphate (R01334, EC 3.1.3.18). Catalysed by phosphoglycolate phosphatase: LH22_03900.
* Hydrogen peroxide <=> Oxygen. 2 Hydrogen peroxide <=> Oxygen + 2 H2O (R00009, EC 1.11.1.6). Catalysed by catalase: LH22_12820, katE (LH22_13120).
* Glycine <=> L-Serine. 5,10-Methylenetetrahydrofolate + Glycine + H2O <=> Tetrahydrofolate + L-Serine (R00945, EC 2.1.2.1). Catalysed by glycine hydroxymethyltransferase: LH22_07805.
* Hydroxypyruvate <=> D-Glycerate. D-Glycerate + NAD+ <=> Hydroxypyruvate + NADH + H+ (R01388, EC 1.1.1.81). Catalysed by glyoxylate/hydroxypyruvate/2-ketogluconate reductase: LH22_02135; glyoxylate/hydroxypyruvate reductase: LH22_10290, ghrA (LH22_14465).
* Hydroxypyruvate <=> D-Glycerate. D-Glycerate + NADP+ <=> Hydroxypyruvate + NADPH + H+ (R01392, EC 1.1.1.79, 1.1.1.81). Catalysed by glyoxylate/hydroxypyruvate/2-ketogluconate reductase: LH22_02135; glyoxylate/hydroxypyruvate reductase: LH22_10290, ghrA.
* Glycine <=> Ammonia. Glycine + Tetrahydrofolate + NAD+ <=> 5,10-Methylenetetrahydrofolate + Ammonia + CO2 + NADH + H+ (R01221, EC 1.4.1.27). Catalysed by glycine cleavage system P protein (glycine dehydrogenase): LH22_06455; dihydrolipoyl dehydrogenase: LH22_18755; glycine cleavage system T protein (aminomethyltransferase): gcvT (LH22_06445); glycine cleavage system H protein: LH22_06450.
* Demethylmenaquinol <=> Menaquinol. Demethylmenaquinol + S-Adenosyl-L-methionine <=> Menaquinol + S-Adenosyl-L-homocysteine (R09736, EC 2.1.1.163). Catalysed by demethylmenaquinone methyltransferase / 2-methoxy-6-polyprenyl-1,4-benzoquinol methylase: ubiE.
* D-Fructose 6-phosphate <=> D-Mannose 6-phosphate. D-Mannose 6-phosphate <=> D-Fructose 6-phosphate (R00772, EC 5.3.1.8). Catalysed by mannose-6-phosphate isomerase: LH22_13495.
* Anthraniloyl-CoA <=> 2-Methylquinolin-4-ol. Anthraniloyl-CoA + 2 Malonyl-CoA <=> 2-Methylquinolin-4-ol + 3 CO2 + 3 CoA (R12049, EC 2.3.1.-). Catalysed by acyl carrier protein: LH22_14765, LH22_15080, LH22_15085.
* Indoleglycerol phosphate <=> Indole. Indoleglycerol phosphate <=> Indole + D-Glyceraldehyde 3-phosphate (R02340, EC 4.2.1.20). Catalysed by tryptophan synthase alpha chain: LH22_11820; tryptophan synthase beta chain: LH22_11825.
* L-Methionine <=> S-Adenosyl-L-methionine. Orthophosphate + Diphosphate + S-Adenosyl-L-methionine <=> ATP + L-Methionine + H2O (R00177, EC 2.5.1.6). Catalysed by S-adenosylmethionine synthetase: LH22_06195.
* Prephenate <=> L-Arogenate. Oxaloacetate + L-Arogenate <=> L-Aspartate + Prephenate (R01731, EC 2.6.1.57). Catalysed by aromatic-amino-acid transaminase: LH22_00655.
* L-Arogenate <=> L-Phenylalanine. L-Arogenate <=> L-Phenylalanine + H2O + CO2 (R00691, EC 4.2.1.51, 4.2.1.91). Catalysed by cyclohexadienyl dehydratase: LH22_05445; chorismate mutase / prephenate dehydratase: pheA.
* L-Lysine <=> Cadaverine. L-Lysine <=> Cadaverine + CO2 (R00462, EC 4.1.1.18). Catalysed by lysine decarboxylase: LH22_18410.
* L-Glutamate + L-Cysteine => gamma-L-Glutamyl-L-cysteine. ATP + L-Glutamate + L-Cysteine <=> ADP + Orthophosphate + gamma-L-Glutamyl-L-cysteine (R00894, EC 6.3.2.2). Catalysed by glutamate---cysteine ligase: LH22_07255.
* trans,trans-Farnesyl diphosphate <=> di-trans,poly-cis-Undecaprenyl diphosphate. trans,trans-Farnesyl diphosphate + 8 Isopentenyl diphosphate <=> di-trans,poly-cis-Undecaprenyl diphosphate + 8 Diphosphate (R06447, EC 2.5.1.31). Catalysed by undecaprenyl diphosphate synthase: LH22_18470.
* trans,trans-Farnesyl diphosphate <=> all-trans-Octaprenyl diphosphate. trans,trans-Farnesyl diphosphate + 5 Isopentenyl diphosphate <=> all-trans-Octaprenyl diphosphate + 5 Diphosphate (R09248, EC 2.5.1.90). Catalysed by octaprenyl-diphosphate synthase: LH22_19870.
* Acyl-carrier protein + Malonyl-CoA <=> Malonyl-[acyl-carrier protein]. Malonyl-CoA + Acyl-carrier protein <=> CoA + Malonyl-[acyl-carrier protein] (R01626, EC 2.3.1.39). Catalysed by [acyl-carrier-protein] S-malonyltransferase: LH22_14775.
* Acetyl-CoA <=> Malonyl-CoA. ATP + Acetyl-CoA + HCO3- <=> ADP + Orthophosphate + Malonyl-CoA (R00742, EC 6.4.1.2). Catalysed by acetyl-CoA carboxylase, biotin carboxylase subunit: LH22_02155, LH22_04400; acetyl-CoA carboxylase carboxyl transferase subunit alpha: LH22_18415; acetyl-CoA carboxylase carboxyl transferase subunit beta: LH22_08795; acetyl-CoA carboxylase biotin carboxyl carrier protein: LH22_04405.
* Acetaldehyde <=> Acetate. Acetaldehyde + NAD+ + H2O <=> Acetate + NADH + H+ (R00710, EC 1.2.1.3). Catalysed by aldehyde dehydrogenase (NAD+): LH22_10250.
* Acetate <=> Acetyl-CoA. ATP + Acetate + CoA <=> AMP + Diphosphate + Acetyl-CoA (R00235, EC 6.2.1.1). Catalysed by acetyl-CoA synthetase: LH22_00525.
* Propanoyl-CoA + Acetyl-CoA <=> 2-Methylacetoacetyl-CoA. Propanoyl-CoA + Acetyl-CoA <=> CoA + 2-Methylacetoacetyl-CoA (R00927, EC 2.3.1.16). Catalysed by acetyl-CoA acyltransferase: fadA, LH22_08685.
* cis-beta-D-Glucosyl-2-hydroxycinnamate <=> cis-2-Hydroxycinnamate. cis-beta-D-Glucosyl-2-hydroxycinnamate + H2O <=> cis-2-Hydroxycinnamate + D-Glucose (R04998, EC 3.2.1.21). Catalysed by beta-glucosidase: LH22_16225.
* Acetaldehyde <=> Acetate. Acetaldehyde + NADP+ + H2O <=> Acetate + NADPH + H+ (R00711, EC 1.2.1.-). Catalysed by aldehyde dehydrogenase: LH22_14430, LH22_17615.
* Malonyl-CoA <=> Dodecanoyl-[acyl-carrier protein]. Malonyl-CoA + Acetyl-CoA <=> Dodecanoyl-[acyl-carrier protein] (R11671). Catalysed by 3-oxoacyl-[acyl-carrier protein] reductase: fabG (LH22_14770), fabG (LH22_15025), LH22_19675; enoyl-[acyl-carrier protein] reductase I: LH22_12005; [acyl-carrier-protein] S-malonyltransferase: LH22_14775.
* L-Aspartate <=> Oxaloacetate. L-Aspartate + 2-Oxoglutarate <=> Oxaloacetate + L-Glutamate (R00355, EC 2.6.1.1). Catalysed by aspartate aminotransferase: LH22_00205; aspartate aminotransferase: LH22_15480.
* Oxaloacetate <=> Phosphoenolpyruvate. ATP + Oxaloacetate <=> ADP + Phosphoenolpyruvate + CO2 (R00341, EC 4.1.1.49). Catalysed by phosphoenolpyruvate carboxykinase (ATP): LH22_03815.
* Pyruvate <=> Phosphoenolpyruvate. ATP + Pyruvate + H2O <=> AMP + Phosphoenolpyruvate + Orthophosphate (R00199, EC 2.7.9.2). Catalysed by pyruvate, water dikinase: LH22_13915.
* Pyruvate <=> Phosphoenolpyruvate. ATP + Pyruvate <=> ADP + Phosphoenolpyruvate (R00200, EC 2.7.1.40). Catalysed by pyruvate kinase: LH22_11215, LH22_13855.
* Pyruvate <=> Acetyl-CoA. Pyruvate + CoA + NAD+ <=> Acetyl-CoA + CO2 + NADH + H+ (R00209, EC 1.2.1.104). Catalysed by pyruvate dehydrogenase E1 component: aceE (LH22_18765); dihydrolipoyl dehydrogenase: LH22_18755; pyruvate dehydrogenase E2 component (dihydrolipoyllysine-residue acetyltransferase): aceF (LH22_18760).
* Pyruvate <=> Acetyl-CoA. 2 Reduced ferredoxin + Acetyl-CoA + CO2 + 2 H+ <=> 2 Oxidized ferredoxin + Pyruvate + CoA (R01196, EC 1.2.7.1). Catalysed by pyruvate-ferredoxin/flavodoxin oxidoreductase: LH22_12305.
* 4-Coumarate <=> 4-Hydroxystyrene. 4-Coumarate <=> 4-Hydroxystyrene + CO2 (R02952, EC 4.1.1.102). Catalysed by flavin prenyltransferase: LH22_08820.
* Sinapyl alcohol <=> Syringyl lignin (R03919, EC 1.11.1.21). Catalysed by catalase-peroxidase: LH22_18180.
* (S)-4-Hydroxymandelate <=> 4-Hydroxyphenylglyoxylate. (S)-4-Hydroxymandelate + Oxygen <=> 4-Hydroxyphenylglyoxylate + Hydrogen peroxide (R06633, EC 1.1.3.46). Catalysed by 4-hydroxymandelate oxidase: LH22_02000.
* L-Tyrosine <=> 3-(4-Hydroxyphenyl)pyruvate. L-Tyrosine + 2-Oxoglutarate <=> 3-(4-Hydroxyphenyl)pyruvate + L-Glutamate (R00734, EC 2.6.1.1, 2.6.1.57, 2.6.1.9). Catalysed by aspartate aminotransferase: LH22_00205; aspartate aminotransferase: LH22_15480; histidinol-phosphate aminotransferase: LH22_09785; aromatic-amino-acid transaminase: LH22_00655.
* Coniferyl alcohol <=> Guaiacyl lignin (R02596, EC 1.11.1.21). Catalysed by catalase-peroxidase: LH22_18180.
* 4-Coumaryl alcohol <=> p-Hydroxyphenyl lignin (R04007, EC 1.11.1.21). Catalysed by catalase-peroxidase: LH22_18180.
* Dimethylallyl diphosphate <=> tRNA containing 6-isopentenyladenosine. Dimethylallyl diphosphate + tRNA adenine <=> Diphosphate + tRNA containing 6-isopentenyladenosine (R01122, EC 2.5.1.75). Catalysed by tRNA dimethylallyltransferase: miaA (LH22_04585).
* Dimethylallyl diphosphate <=> 1-Hydroxy-2-methyl-2-butenyl 4-diphosphate. Dimethylallyl diphosphate + 2 Oxidized ferredoxin + H2O <=> 1-Hydroxy-2-methyl-2-butenyl 4-diphosphate + 2 Reduced ferredoxin + 2 H+ (R08210, EC 1.17.7.4). Catalysed by 4-hydroxy-3-methylbut-2-en-1-yl diphosphate reductase: ispH.
* Menaquinone <=> Menaquinol. Menaquinone + H+ + NADH <=> Menaquinol + NAD+ (R02964, EC 1.6.5.2). Catalysed by NAD(P)H dehydrogenase (quinone): LH22_13060, LH22_19450; NAD(P)H dehydrogenase (quinone): LH22_15265; NAD(P)H dehydrogenase (quinone): LH22_05975.
* Isochorismate <=> (2S,3S)-2,3-Dihydro-2,3-dihydroxybenzoate. Isochorismate + H2O <=> (2S,3S)-2,3-Dihydro-2,3-dihydroxybenzoate + Pyruvate (R03037, EC 3.3.2.1). Catalysed by bifunctional isochorismate lyase / aryl carrier protein: LH22_19840.
* (2S,3S)-2,3-Dihydro-2,3-dihydroxybenzoate <=> 2,3-Dihydroxybenzoate. (2S,3S)-2,3-Dihydro-2,3-dihydroxybenzoate + NAD+ <=> 2,3-Dihydroxybenzoate + NADH + H+ (R01505, EC 1.3.1.28). Catalysed by 2,3-dihydro-2,3-dihydroxybenzoate dehydrogenase: LH22_19845.
* 2,3-Dihydroxybenzoate <=> Enterochelin. 6 ATP + 3 2,3-Dihydroxybenzoate + 3 L-Serine <=> Enterochelin + 6 AMP + 6 Diphosphate (R07644, EC 6.3.2.14). Catalysed by bifunctional isochorismate lyase / aryl carrier protein: LH22_19840; enterobactin synthetase component D / holo-[acyl-carrier protein] synthase: LH22_09140; 2,3-dihydroxybenzoate---[aryl-carrier protein] ligase: entE (LH22_19835); L-serine---[L-seryl-carrier protein] ligase: entF (LH22_19795).
* Phylloquinol <=> Phylloquinone. Phylloquinone + NADH + H+ <=> Phylloquinol + NAD+ (R03816, EC 1.6.5.2). Catalysed by NAD(P)H dehydrogenase (quinone): LH22_13060, LH22_19450; NAD(P)H dehydrogenase (quinone): LH22_15265; NAD(P)H dehydrogenase (quinone): LH22_05975.
* Diacetyl <=> (S)-Acetoin. Diacetyl + NADH + H+ <=> (S)-Acetoin + NAD+ (R09078, EC 1.1.1.304). Catalysed by meso-butanediol dehydrogenase / (S,S)-butanediol dehydrogenase / diacetyl reductase: LH22_14125.
* L-Valine <=> 3-Methyl-2-oxobutanoic acid. L-Valine + Pyruvate <=> 3-Methyl-2-oxobutanoic acid + L-Alanine (R01215, EC 2.6.1.66). Catalysed by valine--pyruvate aminotransferase: avtA (LH22_02140); alanine-synthesizing transaminase: LH22_08925.
* 2-Oxoglutarate <=> Succinyl-CoA. 2-Oxoglutarate + CoA + NAD+ <=> Succinyl-CoA + CO2 + NADH + H+ (R08549, EC 1.2.1.105). Catalysed by 2-oxoglutarate dehydrogenase E1 component: LH22_16605; dihydrolipoyl dehydrogenase: LH22_18755; 2-oxoglutarate dehydrogenase E2 component (dihydrolipoamide succinyltransferase): LH22_16600.
* L-Glutamate <=> 2-Oxoglutarate. 2 L-Glutamate + NADP+ <=> L-Glutamine + 2-Oxoglutarate + NADPH + H+ (R00114, EC 1.4.1.13). Catalysed by glutamate synthase (NADPH) large chain: LH22_19995.
* L-Glutamate <=> L-Glutamyl 5-phosphate. ATP + L-Glutamate <=> ADP + L-Glutamyl 5-phosphate (R00239, EC 2.7.2.11). Catalysed by glutamate 5-kinase: LH22_18065.
* L-Glutamate <=> N-Acetyl-L-glutamate. Acetyl-CoA + L-Glutamate <=> CoA + N-Acetyl-L-glutamate (R00259, EC 2.3.1.1). Catalysed by amino-acid N-acetyltransferase: LH22_06775.
* N-Acetyl-L-glutamate <=> N-Acetyl-L-glutamate 5-phosphate. ATP + N-Acetyl-L-glutamate <=> ADP + N-Acetyl-L-glutamate 5-phosphate (R02649, EC 2.7.2.8). Catalysed by acetylglutamate kinase: LH22_03035.
* Uroporphyrinogen I <=> Coproporphyrinogen I. Uroporphyrinogen I <=> Coproporphyrinogen I + 4 CO2 (R04972, EC 4.1.1.37). Catalysed by uroporphyrinogen decarboxylase: hemE.
* Heme <=> Heme O. Heme + H2O + trans,trans-Farnesyl diphosphate <=> Heme O + Diphosphate (R07411, EC 2.5.1.141). Catalysed by heme o synthase: LH22_17600.
* 3-Phospho-D-glycerate <=> 3-Phospho-D-glyceroyl phosphate. ATP + 3-Phospho-D-glycerate <=> ADP + 3-Phospho-D-glyceroyl phosphate (R01512, EC 2.7.2.3). Catalysed by phosphoglycerate kinase: LH22_06355.
* 3-Phospho-D-glycerate <=> 3-Phosphonooxypyruvate. 3-Phospho-D-glycerate + NAD+ <=> 3-Phosphonooxypyruvate + NADH + H+ (R01513, EC 1.1.1.95). Catalysed by D-3-phosphoglycerate dehydrogenase / 2-oxoglutarate reductase: LH22_06405, LH22_18710.
* L-Serine <=> Pyruvate. L-Serine <=> Pyruvate + Ammonia (R00220, EC 4.3.1.17, 4.3.1.19). Catalysed by L-serine dehydratase: LH22_11455; threonine dehydratase: LH22_03155.
* L-Serine <=> O-Phospho-L-serine. O-Phospho-L-serine + H2O <=> L-Serine + Orthophosphate (R00582, EC 3.1.3.3). Catalysed by phosphoserine phosphatase: serB (LH22_19285).
* O-Phospho-L-serine <=> 3-Phosphonooxypyruvate. O-Phospho-L-serine + 2-Oxoglutarate <=> 3-Phosphonooxypyruvate + L-Glutamate (R04173, EC 2.6.1.52). Catalysed by phosphoserine aminotransferase: LH22_15580.
* L-Cystathionine <=> L-Homocysteine. L-Cystathionine + H2O <=> L-Homocysteine + Ammonia + Pyruvate (R01286, EC 4.4.1.13). Catalysed by cysteine-S-conjugate beta-lyase: LH22_05515; cysteine-S-conjugate beta-lyase: LH22_13515.
* L-Homocysteine <=> L-Methionine. 5-Methyltetrahydrofolate + L-Homocysteine <=> Tetrahydrofolate + L-Methionine (R00946, EC 2.1.1.13). Catalysed by 5-methyltetrahydrofolate--homocysteine methyltransferase: metH (LH22_01025).
* 2-(2'-Methylthio)ethylmalic acid <=> 3-(2'-Methylthio)ethylmalic acid (R08620, EC 4.2.1.170). Catalysed by 3-isopropylmalate/(R)-2-methylmalate dehydratase large subunit: LH22_18960.
* 2-Oxo-5-methylthiopentanoic acid <=> Homomethionine. 2-Oxo-5-methylthiopentanoic acid + L-Amino acid <=> Homomethionine + 2-Oxo acid (R08622, EC 2.6.1.-). Catalysed by branched-chain amino acid aminotransferase: LH22_03145.
* L-Homocysteine <=> L-Methionine. 5-Methyltetrahydropteroyltri-L-glutamate + L-Homocysteine <=> Tetrahydropteroyltri-L-glutamate + L-Methionine (R04405, EC 2.1.1.14). Catalysed by 5-methyltetrahydropteroyltriglutamate--homocysteine methyltransferase: LH22_01355, LH22_10920.
* L-Homocysteine <=> L-Methionine. S-Methyl-L-methionine + L-Homocysteine <=> 2 L-Methionine (R11063, EC 2.1.1.10). Catalysed by homocysteine S-methyltransferase: LH22_07475.
* D-Glycerate <=> 2-Phospho-D-glycerate. D-Glycerate + ATP <=> 2-Phospho-D-glycerate + ADP (R08572, EC 2.7.1.165). Catalysed by glycerate 2-kinase: LH22_06905; glycerate 2-kinase: LH22_05830.
* 2-Phospho-D-glycerate <=> Phosphoenolpyruvate. 2-Phospho-D-glycerate <=> Phosphoenolpyruvate + H2O (R00658, EC 4.2.1.11). Catalysed by enolase 1/2/3: eno (LH22_06935).
* 2-Phospho-D-glycerate <=> 3-Phospho-D-glycerate (R01518, EC 5.4.2.11). Catalysed by 2,3-bisphosphoglycerate-dependent phosphoglycerate mutase: gpmA (LH22_16465); 2,3-bisphosphoglycerate-dependent phosphoglycerate mutase: LH22_19185.
* Ammonia <=> L-Glutamine. L-Glutamine + H2O <=> L-Glutamate + Ammonia (R00256, EC 6.3.5.5). Catalysed by carbamoyl-phosphate synthase large subunit: carB; carbamoyl-phosphate synthase small subunit: LH22_19070.
* L-Proline <=> (S)-1-Pyrroline-5-carboxylate. L-Proline + NAD+ <=> (S)-1-Pyrroline-5-carboxylate + NADH + H+ (R01248, EC 1.5.1.2). Catalysed by pyrroline-5-carboxylate reductase: LH22_17865.
* L-Proline <=> (S)-1-Pyrroline-5-carboxylate. L-Proline + NADP+ <=> (S)-1-Pyrroline-5-carboxylate + NADPH + H+ (R01251, EC 1.5.1.2). Catalysed by pyrroline-5-carboxylate reductase: LH22_17865.
* L-Proline <=> (S)-1-Pyrroline-5-carboxylate. L-Proline + Quinone <=> (S)-1-Pyrroline-5-carboxylate + Hydroquinone (R01253, EC 1.5.5.2). Catalysed by RHH-type transcriptional regulator, proline utilization regulon repressor / proline dehydrogenase / delta 1-pyrroline-5-carboxylate dehydrogenase: putA (LH22_10820).
* ATP + Glycerol <=> ADP + sn-Glycerol 3-phosphate (R00847, EC 2.7.1.30). Catalysed by glycerol kinase: glpK (LH22_02950), LH22_14490.
* ATP + Glycerone <=> ADP + Glycerone phosphate (R01011, EC 2.7.1.29). Catalysed by glycerone kinase: LH22_00475.
* Links D-Glyceraldehyde and D-Glycerate. D-Glyceraldehyde + NAD+ + H2O <=> D-Glycerate + NADH + H+ (R01752, EC 1.2.1.3). Catalysed by aldehyde dehydrogenase (NAD+): LH22_10250.
* Phosphatidate <=> CDP-diacylglycerol. CDP-diacylglycerol + H2O <=> CMP + Phosphatidate (R01797, EC 3.6.1.26). Catalysed by CDP-diacylglycerol pyrophosphatase: LH22_02920.
* CDP-diacylglycerol <=> Phosphatidylserine. CDP-diacylglycerol + L-Serine <=> CMP + Phosphatidylserine (R01800, EC 2.7.8.8). Catalysed by CDP-diacylglycerol---serine O-phosphatidyltransferase: pssA (LH22_07380).
* Phosphatidylserine <=> Phosphatidylethanolamine. Phosphatidylserine <=> Phosphatidylethanolamine + CO2 (R02055, EC 4.1.1.65). Catalysed by phosphatidylserine decarboxylase: LH22_04530.
* Phosphatidate <=> CDP-diacylglycerol. CTP + Phosphatidate <=> Diphosphate + CDP-diacylglycerol (R01799, EC 2.7.7.41). Catalysed by phosphatidate cytidylyltransferase: cdsA (LH22_18465).
* Phosphatidate <=> 1-Acyl-sn-glycerol 3-phosphate. Phosphatidate + CoA <=> 1-Acyl-sn-glycerol 3-phosphate + Acyl-CoA (R02241, EC 2.3.1.51). Catalysed by 1-acyl-sn-glycerol-3-phosphate acyltransferase: LH22_05490.
* 1,2-Diacyl-sn-glycerol <=> Phosphatidate. ATP + 1,2-Diacyl-sn-glycerol <=> ADP + Phosphatidate (R02240, EC 2.7.1.107). Catalysed by diacylglycerol kinase (ATP): LH22_00740.
* ADP <=> ATP. ATP + NDP <=> ADP + Nucleoside triphosphate (R00331, EC 2.7.4.6). Catalysed by nucleoside-diphosphate kinase: LH22_07880.
* L-Glutamate 5-semialdehyde <=> L-Glutamyl 5-phosphate. L-Glutamate 5-semialdehyde + Orthophosphate + NADP+ <=> L-Glutamyl 5-phosphate + NADPH + H+ (R03313, EC 1.2.1.41). Catalysed by glutamate-5-semialdehyde dehydrogenase: LH22_18060.
* N-Acetyl-L-glutamate 5-semialdehyde <=> N-Acetyl-L-glutamate 5-phosphate. N-Acetyl-L-glutamate 5-semialdehyde + Orthophosphate + NADP+ <=> N-Acetyl-L-glutamate 5-phosphate + NADPH + H+ (R03443, EC 1.2.1.38). Catalysed by N-acetyl-gamma-glutamyl-phosphate reductase: LH22_03030.
* L-Ornithine <=> Putrescine. L-Ornithine <=> Putrescine + CO2 (R00670, EC 4.1.1.17). Catalysed by ornithine decarboxylase: LH22_06085.

Name of this pathway: Biosynthesis of secondary metabolites - Pantoea rwandensis
KEGG pathway kln01110
